Glycine, serine and threonine metabolism in an organism or community that the file does not name
Subsystem of myb71_corrected (jotech/gapseq), a genome-scale metabolic model of an organism or community that the file does not name. It holds 30 reactions and 59 genes.
The model file names no subsystems; reactions are grouped by the subsystem or pathway that their identifiers have in BiGG, VMH, KEGG or MetaCyc, so a group may be only a fragment of its pathway.

1. ATP:L-aspartate 4-phosphotransferase (rxn00337_c0), EC 2.7.2.4
   ATP + L-Aspartate <=> ADP + 4-Phospho-L-aspartate  (cytosol_0)
   Genes: (fig|6666666.289771.peg.2553) or ((fig|6666666.289771.peg.4598) or (fig|6666666.289771.peg.2172))

2. L-Aspartate-4-semialdehyde:NADP+ oxidoreductase (phosphorylating) (rxn01643_c0), EC 1.2.1.11
   NADP + Phosphate + L-Aspartate4-semialdehyde <=> NADPH + H+ + 4-Phospho-L-aspartate  (cytosol_0)
   Genes: (fig|6666666.289771.peg.4602) or (fig|6666666.289771.peg.4602)

3. ATP:(R)-glycerate 3-phosphotransferase (rxn01102_c0), EC 2.7.1.31
   ATP + Glycerate => ADP + H+ + 3-Phosphoglycerate  (cytosol_0)
   Genes: ((fig|6666666.289771.peg.416) or (fig|6666666.289771.peg.92)) or ((fig|6666666.289771.peg.5242) or (fig|6666666.289771.peg.5250) or (fig|6666666.289771.peg.3421) or (fig|6666666.289771.peg.5340) or (fig|6666666.289771.peg.2508) or (fig|6666666.289771.peg.5341))

4. 3-Phospho-D-glycerate:NAD+ 2-oxidoreductase (rxn01101_c0), EC 1.1.1.95
   NAD + 3-Phosphoglycerate <=> NADH + H+ + 3-Phosphonooxypyruvate  (cytosol_0)
   Genes: (fig|6666666.289771.peg.5043) or (fig|6666666.289771.peg.2349) or (fig|6666666.289771.peg.4055) or (fig|6666666.289771.peg.2156) or (fig|6666666.289771.peg.7) or (fig|6666666.289771.peg.4648)

5. 3-Phosphoserine:2-oxoglutarate aminotransferase (rxn02914_c0), EC 2.6.1.52
   2-Oxoglutarate + phosphoserine <=> L-Glutamate + 3-Phosphonooxypyruvate  (cytosol_0)
   Genes: (fig|6666666.289771.peg.5282) or (fig|6666666.289771.peg.5358) or (fig|6666666.289771.peg.2350)

6. Sarcosine:oxygen oxidoreductase (demethylating) (rxn00433_c0), EC 1.5.3.1
   H2O + O2 + Sarcosine => H2O2 + Glycine + Formaldehyde  (cytosol_0)
   Genes: (fig|6666666.289771.peg.256) and (fig|6666666.289771.peg.258)

7. 5,10-Methylenetetrahydrofolate:glycine hydroxymethyltransferase (rxn00692_c0), EC 2.1.2.1
   H2O + Glycine + 5-10-Methylenetetrahydrofolate <=> L-Serine + Tetrahydrofolate  (cytosol_0)
   Genes: (fig|6666666.289771.peg.5287) or (fig|6666666.289771.peg.905) or (fig|6666666.289771.peg.5354)

8. L-serine ammonia-lyase (rxn00165_c0), EC 4.2.1.13, 4.3.1.17, 4.3.1.19
   L-Serine => NH3 + Pyruvate  (cytosol_0)
   Genes: (fig|6666666.289771.peg.1585) and (fig|6666666.289771.peg.1585)

9. L serine hydro lyase adding hydrogen sulfide L cysteine forming (rxn05909_c0), EC 4.2.1.22
   L-Serine + H+ + H2S <=> H2O + L-Cysteine  (cytosol_0)
   Genes: fig|6666666.289771.peg.1457

10. L serine hydro lyase adding 1 C indol 3 ylglycerol 3 phosphate L tryptophan and glyceraldehyde 3 phosphate forming (rxn01964_c0), EC 4.2.1.20
   L-Serine + Indoleglycerol phosphate <=> H2O + L-Tryptophan + Glyceraldehyde3-phosphate  (cytosol_0)
   Genes: (((fig|6666666.289771.peg.2822) or (fig|6666666.289771.peg.5278) or (fig|6666666.289771.peg.5361)) and (fig|6666666.289771.peg.2820)) or (fig|6666666.289771.peg.897)

11. S aminomethyldihydrolipoylprotein 6S tetrahydrofolate aminomethyltransferase ammonia forming (rxn06600_c0), EC 2.1.2.10
   Tetrahydrofolate + S-Aminomethyldihydrolipoylprotein => NH3 + 5-10-Methylenetetrahydrofolate + Dihydrolipolprotein  (cytosol_0)
   Genes: ((fig|6666666.289771.peg.3927) and (fig|6666666.289771.peg.3928)) or (fig|6666666.289771.peg.820)

12. dihydrolipoylprotein:NAD+ oxidoreductase (rxn06493_c0), EC 1.8.1.4
   NAD + Dihydrolipolprotein <=> NADH + H+ + Lipoylprotein  (cytosol_0)
   Genes: ((fig|6666666.289771.peg.3928) and (fig|6666666.289771.peg.3929)) or unknown genes and (fig|6666666.289771.peg.3928))

13. glycine lipoylprotein oxidoreductase decarboxylating and acceptor aminomethylating (rxn06377_c0), EC 1.4.4.2
   Glycine + H+ + Lipoylprotein <=> CO2 + S-Aminomethyldihydrolipoylprotein  (cytosol_0)
   Genes: fig|6666666.289771.peg.3929

14. glycine oxygen oxidoreductase deaminating (rxn00269_c0), EC 1.4.3.19, 1.4.3.2, 1.4.3.3
   H2O + O2 + Glycine => NH3 + H2O2 + Glyoxalate  (cytosol_0)
   Genes: fig|6666666.289771.peg.236

15. L-Arginine:glycine amidinotransferase (rxn00404_c0), EC 2.1.4.1
   Glycine + L-Arginine <=> Ornithine + Glycocyamine  (cytosol_0)
   Genes: fig|6666666.289771.peg.2479

16. Succinyl-CoA:glycine C-succinyl-transferase(decarboxylating) (rxn00599_c0), EC 2.3.1.37
   Glycine + H+ + Succinyl-CoA => CoA + CO2 + 5-Aminolevulinate  (cytosol_0)
   Genes: (fig|6666666.289771.peg.5353) or (fig|6666666.289771.peg.366) or (fig|6666666.289771.peg.5288)

17. L threonine acetaldehyde lyase glycine forming (rxn00541_c0), EC 4.1.2.5
   L-Threonine <=> Glycine + Acetaldehyde  (cytosol_0)
   Genes: fig|6666666.289771.peg.3500

18. L-Homoserine:NAD+ oxidoreductase (rxn01301_c0), EC 1.1.1.3
   NAD + L-Homoserine <=> NADH + H+ + L-Aspartate4-semialdehyde  (cytosol_0)
   Genes: ((fig|6666666.289771.peg.1686) or (fig|6666666.289771.peg.2140)) or ((fig|6666666.289771.peg.1686) or (fig|6666666.289771.peg.2140))

19. L-Homoserine:NADP+ oxidoreductase (rxn01302_c0), EC 1.1.1.3
   NADP + L-Homoserine <=> NADPH + H+ + L-Aspartate4-semialdehyde  (cytosol_0)
   Genes: ((fig|6666666.289771.peg.2140) or (fig|6666666.289771.peg.1686)) or ((fig|6666666.289771.peg.1686) or (fig|6666666.289771.peg.2140))

20. D-Glycerate:NADP+ 2-oxidoreductase (rxn01013_c0), EC 1.1.1.79, 1.1.1.81
   NADP + Glycerate <=> NADPH + H+ + Hydroxypyruvate  (cytosol_0)
   Genes: (fig|6666666.289771.peg.2909) or (fig|6666666.289771.peg.2909)

21. D Glycerate NAD plus 2 oxidoreductase (rxn01011_c0), EC 1.1.1.26, 1.1.1.29, 1.1.1.81
   NAD + Glycerate <=> NADH + H+ + Hydroxypyruvate  (cytosol_0)
   Genes: (fig|6666666.289771.peg.2909) or (fig|6666666.289771.peg.2909) or (fig|6666666.289771.peg.2909)

22. ATP:L-homoserine O-phosphotransferase (rxn01300_c0), EC 2.7.1.39
   ATP + L-Homoserine => ADP + H+ + O-Phospho-L-homoserine  (cytosol_0)
   Genes: fig|6666666.289771.peg.553

23. O phospho L homoserine phosphate lyase adding waterL threonine forming (rxn01069_c0), EC 4.2.3.1, 4.2.99.2
   H2O + O-Phospho-L-homoserine <=> Phosphate + L-Threonine  (cytosol_0)
   Genes: (fig|6666666.289771.peg.3333) or (fig|6666666.289771.peg.561)

24. L threonine ammonia lyase 2 oxobutanoate forming (rxn00737_c0), EC 4.3.1.19
   L-Threonine => NH3 + 2-Oxobutyrate  (cytosol_0)
   Genes: fig|6666666.289771.peg.1459

25. O phospho L serine phosphohydrolase (rxn00420_c0), EC 3.1.3.3
   H2O + phosphoserine => Phosphate + L-Serine  (cytosol_0)
   Genes: fig|6666666.289771.peg.1802

26. rxn12191 (rxn12191_c0), EC 1.1.1.-, 1.1.1.1
   NADP + Choline <=> NADPH + H+ + Betaine aldehyde  (cytosol_0)
   Genes: (fig|6666666.289771.peg.1125) or (fig|6666666.289771.peg.4214) or (fig|6666666.289771.peg.4808) or (fig|6666666.289771.peg.3908) or (fig|6666666.289771.peg.224)

27. p-cumic alcohol:NAD+ oxidoreductase (rxn01867_c0), EC 1.2.1.8
   H2O + NAD + Betaine aldehyde <=> NADH + 2 H+ + BET  (cytosol_0)
   Genes: fig|6666666.289771.peg.630

28. p-Cumic alcohol:NADP+ oxidoreductase (rxn01868_c0), EC 1.2.1.8
   H2O + NADP + Betaine aldehyde <=> NADPH + 2 H+ + BET  (cytosol_0)
   Genes: fig|6666666.289771.peg.630

29. choline dehydrogenase (rxn10770_c0), EC 1.1.1.1
   NAD + Choline <=> NADH + H+ + Betaine aldehyde  (cytosol_0)
   Genes: (fig|6666666.289771.peg.631) or ((fig|6666666.289771.peg.4808) or (fig|6666666.289771.peg.4214) or (fig|6666666.289771.peg.1125) or (fig|6666666.289771.peg.224) or (fig|6666666.289771.peg.3908))

30. D-serine ammonia-lyase (rxn00166_c0), EC 4.3.1.18
   D-Serine => NH3 + Pyruvate  (cytosol_0)
   Genes: fig|6666666.289771.peg.5378